iBsu1147_modify (tibbdc/ecBSU1): Valine, leucine and isoleucine degradation
Organism: Bacillus subtilis subsp. subtilis str. 168
14 reactions and 9 genes.
The model file names no subsystems; reactions are grouped by the subsystem or pathway that their identifiers have in BiGG, VMH, KEGG or MetaCyc, so a group may be only a fragment of its pathway.

- Acetyl-CoA + Propanoyl-CoA <=> 2-Methylacetoacetyl-CoA + CoA in the cytosol. 3-ketoacyl-CoA thiolase (EC 2.3.1.16)|Acetyl-CoA acetyltransferase (EC 2.3.1.9);3-ketoacyl-CoA thiolase [isoleucine degradation] (EC 2.3.1.16)(BSU24170), encoded by fadA or yhfS or mmgA.
- (2S,3S)-3-Hydroxy-2-methylbutanoyl-CoA + NAD+ <=> 2-Methylacetoacetyl-CoA + H+ + NADH in the cytosol. 3-hydroxyacyl-CoA dehydrogenase (EC 1.1.1.35)|Enoyl-CoA hydratase [isoleucine degradation] (EC 4.2.1.17), encoded by fadN.
- (S)-3-Hydroxy-3-methylglutaryl-CoA <=> 3-Methylglutaconyl-CoA + H2O in the cytosol. Methylglutaconyl-CoA hydratase (EC 4.2.1.18), encoded by ldeF.
- Dihydrolipoamide + 2-Methylpropanoyl-CoA <=> S-(2-Methylpropanoyl)-dihydrolipoamide + CoA in the cytosol. Dihydrolipoamide acyltransferase component of branched-chain alpha-keto acid dehydrogenase complex (EC 2.3.1.168), encoded by bkdB.
- 2-Methyl-1-hydroxypropyl-ThPP + Lipoamide <=> S-(2-Methylpropanoyl)-dihydrolipoamide + Thiamin diphosphate in the cytosol. Branched-chain alpha-keto acid dehydrogenase, E1 component, beta subunit (EC 1.2.4.4);Branched-chain alpha-keto acid dehydrogenase, E1 component, alpha subunit (EC 1.2.4.4)(BSU24050), encoded by bkdAB and bkdAA.
- 3-Methyl-2-oxobutanoic acid + H+ + Thiamin diphosphate => 2-Methyl-1-hydroxypropyl-ThPP + CO2 in the cytosol. Branched-chain alpha-keto acid dehydrogenase, E1 component, beta subunit (EC 1.2.4.4);Branched-chain alpha-keto acid dehydrogenase, E1 component, alpha subunit (EC 1.2.4.4)(BSU24050), encoded by bkdAB and bkdAA.
- 4-Methyl-2-oxopentanoate + H+ + Thiamin diphosphate => 3-Methyl-1-hydroxybutyl-ThPP + CO2 in the cytosol. Branched-chain alpha-keto acid dehydrogenase, E1 component, beta subunit (EC 1.2.4.4);Branched-chain alpha-keto acid dehydrogenase, E1 component, alpha subunit (EC 1.2.4.4)(BSU24050), encoded by bkdAB and bkdAA.
- 3-Methyl-1-hydroxybutyl-ThPP + Lipoamide <=> [Dihydrolipoyllysine-residue (2-methylpropanoyl)transferase] S-(3-methylbutanoyl)dihydrolipoyllysine + Thiamin diphosphate in the cytosol. Branched-chain alpha-keto acid dehydrogenase, E1 component, beta subunit (EC 1.2.4.4);Branched-chain alpha-keto acid dehydrogenase, E1 component, alpha subunit (EC 1.2.4.4)(BSU24050), encoded by bkdAB and bkdAA.
- Dihydrolipoamide + 3-Methylbutanoyl-CoA <=> [Dihydrolipoyllysine-residue (2-methylpropanoyl)transferase] S-(3-methylbutanoyl)dihydrolipoyllysine + CoA in the cytosol. Dihydrolipoamide acyltransferase component of branched-chain alpha-keto acid dehydrogenase complex (EC 2.3.1.168), encoded by bkdB.
- (S)-3-Methyl-2-oxopentanoic acid + H+ + Thiamin diphosphate => 2-Methyl-1-hydroxybutyl-ThPP + CO2 in the cytosol. Branched-chain alpha-keto acid dehydrogenase, E1 component, beta subunit (EC 1.2.4.4);Branched-chain alpha-keto acid dehydrogenase, E1 component, alpha subunit (EC 1.2.4.4)(BSU24050), encoded by bkdAB and bkdAA.
- 2-Methyl-1-hydroxybutyl-ThPP + Lipoamide <=> [Dihydrolipoyllysine-residue (2-methylpropanoyl)transferase] S-(2-methylbutanoyl)dihydrolipoyllysine + Thiamin diphosphate in the cytosol. Branched-chain alpha-keto acid dehydrogenase, E1 component, beta subunit (EC 1.2.4.4);Branched-chain alpha-keto acid dehydrogenase, E1 component, alpha subunit (EC 1.2.4.4)(BSU24050), encoded by bkdAB and bkdAA.
- Dihydrolipoamide + 2-Methylbutanoyl-CoA <=> [Dihydrolipoyllysine-residue (2-methylpropanoyl)transferase] S-(2-methylbutanoyl)dihydrolipoyllysine + CoA in the cytosol. Dihydrolipoamide acyltransferase component of branched-chain alpha-keto acid dehydrogenase complex (EC 2.3.1.168), encoded by bkdB.
- FAD + 2-Methylbutanoyl-CoA <=> 2-Methylbut-2-enoyl-CoA + FADH2 in the cytosol. 2-Methylbutanoyl-CoA:(acceptor) oxidoreductase, no gene assigned.
- 3-Hydroxy-2-methylpropanoate + NAD+ <=> H+ + 2-Methyl-3-oxopropanoate + NADH in the cytosol. 3-hydroxyisobutyrate dehydrogenase (EC 1.1.1.31, 1.1.1.35), encoded by yfjR.

Genes: fadA, yhfS, mmgA, ldeF, bkdB, fadN, yfjR, bkdAB, bkdAA